# Cardiolipin Biosynthesis CL(i-12:0/15:0/15:0/17:0) (SMP0232298)

Organism: Homo sapiens
Category: Metabolite Pathway / Metabolic

## Summary
Cardiolipin (CL) is an important component of the inner mitochondrial membrane where it constitutes about 20% of the total lipid composition. It is essential for the optimal function of numerous enzymes that are involved in mitochondrial energy metabolism (Wikipedia). Cardiolipin biosynthesis occurs mainly in the mitochondria, but there also exists an alternative synthesis route for CDP-diacylglycerol that takes place in the endoplasmic reticulum. This second route may supplement this pathway. All membrane-localized enzymes are coloured dark green in the image. First, dihydroxyacetone phosphate (or glycerone phosphate) from glycolysis is used by the cytosolic enzyme glycerol-3-phosphate dehydrogenase [NAD(+)] to synthesize sn-glycerol 3-phosphate. Second, the mitochondrial outer membrane enzyme glycerol-3-phosphate acyltransferase esterifies an acyl-group to the sn-1 position of sn-glycerol 3-phosphate to form 1-acyl-sn-glycerol 3-phosphate (lysophosphatidic acid or LPA). Third, the enzyme 1-acyl-sn-glycerol-3-phosphate acyltransferase converts LPA into phosphatidic acid (PA or 1,2-diacyl-sn-glycerol 3-phosphate) by esterifying an acyl-group to the sn-2 position of the glycerol backbone. PA is then transferred to the inner mitochondrial membrane to continue cardiolipin synthesis. Fourth, magnesium-dependent phosphatidate cytidylyltransferase catalyzes the conversion of PA into CDP-diacylglycerol. Fifth, CDP-diacylglycerol--glycerol-3-phosphate 3-phosphatidyltransferase synthesizes phosphatidylglycerophosphate (PGP). Sixth, phosphatidylglycerophosphatase and protein-tyrosine phosphatase dephosphorylates PGP to form phosphatidylglycerol (PG). Last, cardiolipin synthase catalyzes the synthesis of cardiolipin by transferring a phosphatidyl group from a second CDP-diacylglycerol to PG. It requires a divalent metal cation cofactor.

## Reactions among these elements
1. Dihydroxyacetone phosphate + NADH => Glycerol 3-phosphate + NAD; catalyst: Glycerol-3-phosphate dehydrogenase [NAD(+)], cytoplasmic (GPD1)
2. Isododecanoyl-CoA + Glycerol 3-phosphate => Coenzyme A + LysoPA(i-12:0/0:0); catalyst: Glycerol-3-phosphate acyltransferase (GPAM)

## Proteins
Glycerol-3-phosphate dehydrogenase [NAD(+)], cytoplasmic (GPD1, P21695); 1-Acyl-sn-glycerol-3-phosphate acyltransferase epsilon (AGPAT5, Q9NUQ2); Phosphatidate cytidylyltransferase 2 (CDS2, O95674); CDP-diacylglycerol--glycerol-3-phosphate 3-phosphatidyltransferase, mitochondrial (PGS1, Q32NB8); Phosphatidylglycerophosphatase and protein-tyrosine phosphatase 1 (PTPMT1, Q8WUK0); Cardiolipin synthase (CRLS1, Q9UJA2); Glycerol-3-phosphate acyltransferase

## Genes in the diagram
GPAM

## Metabolites
Coenzyme A; Cytidine monophosphate; Cytidine triphosphate; Dihydroxyacetone phosphate; Glycerol 3-phosphate; Hydrogen Ion; Isododecanoyl-CoA; LysoPA(i-12:0/0:0); NAD; NADH; Pentadecanoyl-CoA; PG(16:0/16:0); Phosphate; Pyrophosphate; Water

## References
PMID 16678169, PMID 21173190, PMID 22409430, PMID 18238778, PMID 16460752, PMID 24549054, PMID 7772607, PMID 14702039, PMID 17974005